KBase model GCF_000511405.1: Valine, leucine and isoleucine biosynthesis
Organism: Paenibacillus larvae subsp. larvae DSM 25430
8 reactions and 6 genes.
The model file names no subsystems; reactions are grouped by the subsystem or pathway that their identifiers have in BiGG, VMH, KEGG or MetaCyc, so a group may be only a fragment of its pathway.

reaction | equation | compartment | EC | gene rule | PMID
rxn00902_c0: acetyl-CoA:3-methyl-2-oxobutanoate C-acetyltransferase (thioester-hydrolysing, carboxymethyl-forming) | H2O + Acetyl-CoA + 3-Methyl-2-oxobutanoate => CoA + H+ + 2-Isopropylmalate | cytosol | 2.3.3.13, 4.1.3.12 | ERIC2_RS17480 | -
rxn02789_c0: 2-Isopropylmalate hydro-lyase | 2-Isopropylmalate <=> H2O + 2-Isopropylmaleate | cytosol | 4.2.1.33 | ERIC2_RS06895 or ERIC2_RS06890 or (ERIC2_RS06890 and ERIC2_RS06895) | -
rxn02811_c0: 3-Isopropylmalate hydro-lyase | 3-Isopropylmalate <=> H2O + 2-Isopropylmaleate | cytosol | 4.2.1.33 | ERIC2_RS06895 or ERIC2_RS06890 or (ERIC2_RS06890 and ERIC2_RS06895) | -
rxn03436_c0: (S)-2-Aceto-2-hydroxybutanoate:NADP+ oxidoreductase (isomerizing) | 2-Aceto-2-hydroxybutanoate <=> (R)-3-Hydroxy-3-methyl-2-oxopentanoate | cytosol | 1.1.1.86, 5.4.99.3 | ERIC2_RS17485 | -
rxn03435_c0: (R)-2,3-Dihydroxy-3-methylpentanoate:NADP+ oxidoreductase (isomerizing) | NADP + 2,3-Dihydroxy-3-methylvalerate <=> NADPH + H+ + (R)-3-Hydroxy-3-methyl-2-oxopentanoate | cytosol | 1.1.1.86 | ERIC2_RS17485 | -
rxn03062_c0: 3-Isopropylmalate:NAD+ oxidoreductase | NAD + 3-Isopropylmalate <=> NADH + H+ + 2-isopropyl-3-oxosuccinate | cytosol | 1.1.1.85 | ERIC2_RS17445 | -
rxn03437_c0: (R)-2,3-Dihydroxy-3-methylpentanoate hydro-lyase | 2,3-Dihydroxy-3-methylvalerate => H2O + 3MOP | cytosol | 4.2.1.9 | ERIC2_RS07735 | -
rxn03068_c0: (R)-2,3-Dihydroxy-3-methylbutanoate:NADP+ oxidoreductase (isomerizing) | NADP + 2,3-Dihydroxy-isovalerate <=> NADPH + H+ + 2-Oxo-3-hydroxyisovalerate | cytosol | 1.1.1.86 | ERIC2_RS17485 | -

Genes: ERIC2_RS17480, ERIC2_RS17485, ERIC2_RS06895, ERIC2_RS06890, ERIC2_RS17445, ERIC2_RS07735